EMBL GEMs Staphylococcus lugdunensis HKU09 01: TCA cycle
Organism: Staphylococcus lugdunensis HKU09 01
4 reactions and 6 genes.
The model file names no subsystems; reactions are grouped by the subsystem or pathway that their identifiers have in BiGG, VMH, KEGG or MetaCyc, so a group may be only a fragment of its pathway.

1. 2-oxoglutarate synthase (rev) (OOR3r), EC 1.2.7.3
   2-Oxoglutarate + Coenzyme A + H+ + Oxidized ferredoxin -> CO2 + Succinyl-CoA + Reduced ferredoxin  (cytosol)
   Genes: AL499_RS02385 [WP_002459254_1] and AL499_RS02390 [WP_002459255_1]

2. Pyruvate carboxylase (PC), EC 6.4.1.1
   ATP + Bicarbonate + Pyruvate -> ADP + H+ + Oxaloacetate + Phosphate  (cytosol)
   Genes: WP_012990883.1

3. Pyruvate dehydrogenase (dihydrolipoamide dehydrogenase) reversible (PDHcr), EC 1.8.1.4
   Nicotinamide adenine dinucleotide + Dihydrolipoamide -> H+ + Nicotinamide adenine dinucleotide - reduced + Lipoamide  (cytosol)
   Genes: WP_002459422.1 or WP_002478143.1

4. Oxoglutarate dehydrogenase (lipoamide) (AKGDa), EC 1.2.4.2
   2-Oxoglutarate + H+ + Lipoamide <-> CO2 + S Succinyldihydrolipoamide  (cytosol)
   Genes: WP_002478219.1

Genes: WP_002478219.1, AL499_RS02385, AL499_RS02390, WP_012990883.1, WP_002459422.1, WP_002478143.1